One subsystem of Lactobacillus paracasei strain Lpc-37 (Tjmoutinho/Lactobacillus), a genome-scale metabolic model of Lacticaseibacillus paracasei: 8 reactions and 6 genes.
The model file names no subsystems; reactions are grouped by the subsystem or pathway that their identifiers have in BiGG, VMH, KEGG or MetaCyc, so a group may be only a fragment of its pathway.

- H2O + NAD + D-Erythrose4-phosphate → NADH + 2 H+ + 4-Phosphoerythronate in the cytosol. D-erythrose 4-phosphate:NAD+ oxidoreductase (EC 1.2.1.72), encoded by 1597_._137_._peg_._284 or 1597_._137_._peg_._2894.
- NAD + 4-(Phosphonooxy)-threonine ⇌ NADH + H+ + 2-Amino-3-oxo-4-phosphonooxybutyrate in the cytosol. NAD-dependent threonine 4-phosphate dehydrogenase (EC 1.1.1.262), encoded by 1597_._137_._peg_._1607 or 1597_._137_._peg_._1607.
- H+ + 2-Amino-3-oxo-4-phosphonooxybutyrate → CO2 + 3-Amino-2-oxopropyl phosphate in the cytosol. rxn05116, encoded by 1597_._137_._peg_._1607.
- ATP + Pyridoxal ⇌ ADP + Pyridoxal phosphate + H+ in the cytosol. ATP:pyridoxal 5'-phosphotransferase (EC 2.7.1.35), encoded by 1597_._137_._peg_._2558 or 1597_._137_._peg_._1013.
- H2O + 4-(Phosphonooxy)-threonine → Phosphate + 4-Hydroxy-L-threonine in the cytosol. O-Phospho-4-hydroxy-L-threonine phospho-lyase (adding water) (EC 4.2.3.1), encoded by 1597_._137_._peg_._1014.
- ATP + Pyridoxol ⇌ ADP + H+ + Pyridoxine phosphate in the cytosol. ATP:pyridoxine 5'-phosphotransferase (EC 2.7.1.-, 2.7.1.35), encoded by 1597_._137_._peg_._2558 or 1597_._137_._peg_._1013.
- ATP + PM ⇌ ADP + H+ + Pyridoxamine phosphate in the cytosol. ATP:pyridoxal 5'-phosphotransferase (EC 2.7.1.35), encoded by 1597_._137_._peg_._2558 or 1597_._137_._peg_._1013.
- L-Glutamine + Glyceraldehyde3-phosphate + D-Ribulose5-phosphate → 3 H2O + Phosphate + Pyridoxal phosphate + L-Glutamate + H+ in the cytosol. Pyridoxal 5-phosphate synthase, no gene assigned.

Genes: 1597_._137_._peg_._284, 1597_._137_._peg_._2894, 1597_._137_._peg_._1607, 1597_._137_._peg_._2558, 1597_._137_._peg_._1013, 1597_._137_._peg_._1014

Subsystem: Vitamin B6 metabolism